Pathway: Bacterial secretion system - Salmonella enterica subsp. enterica serovar Heidelberg SL476
KEGG pathway seh03070
Organism: Salmonella enterica subsp. enterica serovar Heidelberg SL476 (Prokaryotes > Bacteria > Enterobacteria > Salmonella)
Genes are placed on KEGG's reference pathway by orthology. The organism may not use every step.
Class: Environmental Information Processing > Membrane transport

## Genes
  SeHA_C3437: outer membrane protein TolC [K12340]
  eprI (SeHA_C3062): type III secretion apparatus needle protein [K03221]
  eprI (SeHA_C1539): type III secretion apparatus needle protein [K03221]
  SeHA_C1528: type III secretion outer membrane pore, YscC/HrcC family [K03219]
  SeHA_C1542: type III secretion apparatus lipoprotein, YscJ/HrcJ family [K03222]
  epaP (SeHA_C1552): type III secretion apparatus protein, YscR/HrcR family [K03226]
  SeHA_C1553: secretion system apparatus protein SsaS [K03227]
  epaR (SeHA_C1554): type III secretion apparatus protein SpaR/YscT/HrcT [K03228]
  SeHA_C1555: secretion system apparatus protein SsaU [K03229]
  SeHA_C1547: secretion system apparatus protein SsaV [K03230]
  SeHA_C3086: invasion protein InvA [K03230]
  SeHA_C1548: type III secretion apparatus H+-transporting two-sector ATPase [K03224; EC 7.4.2.8]
  epaO (SeHA_C1551): type III secretion apparatus protein, YscQ/HrcQ family [K03225]
  epaO (SeHA_C3081): type III secretion apparatus protein, YscQ/HrcQ family [K03225]
  SeHA_A0114: ATP-binding protein [K02454; EC 7.4.2.8]
  SeHA_A0110: prepilin peptidase [K02464; EC 3.4.23.43, 2.1.1.-]
  secD (SeHA_C0507): protein-export membrane protein SecD [K03072]
  secF (SeHA_C0508): protein-export membrane protein SecF [K03074]
  secE (SeHA_C4476): preprotein translocase subunit secE [K03073]
  secG (SeHA_C3588): preprotein translocase, SecG subunit [K03075]
  secY (SeHA_C3724): preprotein translocase, SecY subunit [K03076]
  yajC (SeHA_C0506): preprotein translocase, YajC subunit [K03210]
  SeHA_C4176: inner membrane protein OxaA [K03217]
  secA (SeHA_C0148): preprotein translocase, SecA subunit [K03070; EC 7.4.2.8]
  SeHA_C3883: cell division protein FtsY [K03110]
  secB (SeHA_C4026): protein-export chaperone SecB [K03071]
  ffh (SeHA_C2893): signal recognition particle protein [K03106; EC 3.6.5.4]
  SeHA_C4300: Sec-independent protein translocase protein TatA [K03116]
  SeHA_C4301: Sec-independent protein translocase protein TatB [K03117]
  tatC (SeHA_C4302): twin arginine-targeting protein translocase TatC [K03118]
  SeHA_C0747: twin arginine-targeting protein translocase, TatA/E family [K03425]
  SeHA_C0329: Rhs-family protein [K11904]
  SeHA_C3375: putative cytoplasmic protein [K11903]
  SeHA_C0317: hemolysin-coregulated protein [K11903]
  SeHA_C0314: hemolysin-coregulated protein [K11903]
  SeHA_C0318: type VI secretion lipoprotein, family [K11906]
  icmF (SeHA_C0323): type VI secretion protein IcmF [K11891]
  SeHA_C0320: SciP protein [K11892]
  clpV (SeHA_C0310): type VI secretion ATPase, ClpV1 family [K11907]
